Cardiolipin Biosynthesis CL(20:5(5Z,8Z,11Z,14Z,17Z)/20:2(11Z,14Z)/18:1(9Z)/20:2(11Z,14Z)) (SMP0713381)

Organism: Rattus norvegicus
Category: Metabolite Pathway / Metabolic

Description:
Cardiolipin (CL) is an important component of the inner mitochondrial membrane where it constitutes about 20% of the total lipid composition. It is essential for the optimal function of numerous enzymes that are involved in mitochondrial energy metabolism (Wikipedia). Cardiolipin biosynthesis occurs mainly in the mitochondria, but there also exists an alternative synthesis route for CDP-diacylglycerol that takes place in the endoplasmic reticulum. This second route may supplement this pathway. All membrane-localized enzymes are coloured dark green in the image. First, dihydroxyacetone phosphate (or glycerone phosphate) from glycolysis is used by the cytosolic enzyme glycerol-3-phosphate dehydrogenase [NAD(+)] to synthesize sn-glycerol 3-phosphate. Second, the mitochondrial outer membrane enzyme glycerol-3-phosphate acyltransferase esterifies an acyl-group to the sn-1 position of sn-glycerol 3-phosphate to form 1-acyl-sn-glycerol 3-phosphate (lysophosphatidic acid or LPA). Third, the enzyme 1-acyl-sn-glycerol-3-phosphate acyltransferase converts LPA into phosphatidic acid (PA or 1,2-diacyl-sn-glycerol 3-phosphate) by esterifying an acyl-group to the sn-2 position of the glycerol backbone. PA is then transferred to the inner mitochondrial membrane to continue cardiolipin synthesis. Fourth, magnesium-dependent phosphatidate cytidylyltransferase catalyzes the conversion of PA into CDP-diacylglycerol. Fifth, CDP-diacylglycerol--glycerol-3-phosphate 3-phosphatidyltransferase synthesizes phosphatidylglycerophosphate (PGP). Sixth, phosphatidylglycerophosphatase and protein-tyrosine phosphatase dephosphorylates PGP to form phosphatidylglycerol (PG). Last, cardiolipin synthase catalyzes the synthesis of cardiolipin by transferring a phosphatidyl group from a second CDP-diacylglycerol to PG. It requires a divalent metal cation cofactor.

References:
PMID 15057822, PMID 22673903, PMID 15489334, PMID 15632090